Biosynthesis of secondary metabolites - Alteracholeplasma palmae
KEGG pathway apal01110
Organism: Alteracholeplasma palmae (Prokaryotes > Bacteria > Mycoplasmatota > Acholeplasma)
Derived from the reference map by orthology, which does not show that the pathway is active here.
Class: Pathway map

[Shikimate pathway, phosphoenolpyruvate + erythrose-4P => chorismate (module M00022, partly present)]
(1) Phosphoenolpyruvate + D-Erythrose 4-phosphate <=> 2-Dehydro-3-deoxy-D-arabino-heptonate 7-phosphate. Phosphoenolpyruvate + D-Erythrose 4-phosphate + H2O <=> 2-Dehydro-3-deoxy-D-arabino-heptonate 7-phosphate + Orthophosphate (R01826, EC 2.5.1.54). Catalysed by 3-deoxy-7-phosphoheptulonate synthase: BN85412190.
(2) 2-Dehydro-3-deoxy-D-arabino-heptonate 7-phosphate <=> 3-Dehydroquinate. 2-Dehydro-3-deoxy-D-arabino-heptonate 7-phosphate <=> 3-Dehydroquinate + Orthophosphate (R03083, EC 4.2.3.4). Catalysed by 3-dehydroquinate synthase: aroB (BN85412170).
(3) 3-Dehydroquinate <=> 3-Dehydroshikimate. 3-Dehydroquinate <=> 3-Dehydroshikimate + H2O (R03084, EC 4.2.1.10). Catalysed by 3-dehydroquinate dehydratase II: aroQ (BN85407230).
(4) 3-Dehydroshikimate <=> Shikimate. Reaction R02413. No gene is listed for this step.
(5) Shikimate <=> Shikimate 3-phosphate. ATP + Shikimate <=> ADP + Shikimate 3-phosphate (R02412, EC 2.7.1.71). Catalysed by shikimate kinase: aroK (BN85407220).
(6) Shikimate 3-phosphate <=> 5-O-(1-Carboxyvinyl)-3-phosphoshikimate. Phosphoenolpyruvate + Shikimate 3-phosphate <=> Orthophosphate + 5-O-(1-Carboxyvinyl)-3-phosphoshikimate (R03460, EC 2.5.1.19). Catalysed by 3-phosphoshikimate 1-carboxyvinyltransferase: aroA (BN85412160).
(7) 5-O-(1-Carboxyvinyl)-3-phosphoshikimate <=> Chorismate. 5-O-(1-Carboxyvinyl)-3-phosphoshikimate <=> Chorismate + Orthophosphate (R01714, EC 4.2.3.5). Catalysed by chorismate synthase: aroC (BN85412080).

[C5 isoprenoid biosynthesis, mevalonate pathway (module M00095, partly present)]
(1) Acetyl-CoA <=> Acetoacetyl-CoA. 2 Acetyl-CoA <=> CoA + Acetoacetyl-CoA (R00238, EC 2.3.1.9). Catalysed by acetyl-CoA C-acetyltransferase: atoB (BN85412020).
(2) Acetoacetyl-CoA + Acetyl-CoA <=> (S)-3-Hydroxy-3-methylglutaryl-CoA. (S)-3-Hydroxy-3-methylglutaryl-CoA + CoA <=> Acetyl-CoA + H2O + Acetoacetyl-CoA (R01978, EC 2.3.3.10). Catalysed by hydroxymethylglutaryl-CoA synthase: mvaS (BN85412000).
(3) (S)-3-Hydroxy-3-methylglutaryl-CoA <=> (R)-Mevalonate. Reaction R02082. No gene is listed for this step.
(4) (R)-Mevalonate <=> (R)-5-Phosphomevalonate. ATP + (R)-Mevalonate <=> ADP + (R)-5-Phosphomevalonate (R02245, EC 2.7.1.36). Catalysed by mevalonate kinase: mvaK (BN85409470).
(5) (R)-5-Phosphomevalonate <=> (R)-5-Diphosphomevalonate. ATP + (R)-5-Phosphomevalonate <=> ADP + (R)-5-Diphosphomevalonate (R03245, EC 2.7.4.2). Catalysed by phosphomevalonate kinase: BN85409450.
(6) (R)-5-Diphosphomevalonate <=> Isopentenyl diphosphate. ATP + (R)-5-Diphosphomevalonate <=> ADP + Orthophosphate + Isopentenyl diphosphate + CO2 (R01121, EC 4.1.1.33). Catalysed by diphosphomevalonate decarboxylase: mvaD (BN85409460).
(7) Isopentenyl diphosphate <=> Dimethylallyl diphosphate (R01123, EC 5.3.3.2). Catalysed by isopentenyl-diphosphate Delta-isomerase: idi (BN85409440).

[Further reactions]
* trans,trans-Farnesyl diphosphate <=> Presqualene diphosphate. 2 trans,trans-Farnesyl diphosphate <=> Diphosphate + Presqualene diphosphate (R00702, EC 2.5.1.96). Catalysed by 4,4'-diapophytoene synthase: crtB (BN85410530).
* 15-cis-Phytoene <=> all-trans-Phytofluene. 15-cis-Phytoene + Acceptor <=> all-trans-Phytofluene + Reduced acceptor (R09692, EC 1.3.99.28, 1.3.99.29, 1.3.99.31). Catalysed by phytoene desaturase: crtI (BN85410540).
* all-trans-Phytofluene <=> all-trans-zeta-Carotene. all-trans-Phytofluene + Acceptor <=> all-trans-zeta-Carotene + Reduced acceptor (R04787, EC 1.3.99.28, 1.3.99.29, 1.3.99.31). Catalysed by phytoene desaturase: crtI.
* all-trans-zeta-Carotene <=> all-trans-Neurosporene. all-trans-zeta-Carotene + Reduced acceptor + Oxygen <=> all-trans-Neurosporene + 2 H2O + Acceptor (R04798, EC 1.3.99.26, 1.3.99.28, 1.3.99.31). Catalysed by phytoene desaturase: crtI.
* all-trans-Neurosporene <=> Lycopene. all-trans-Neurosporene + Reduced acceptor + Oxygen <=> Lycopene + Acceptor + 2 H2O (R04800, EC 1.3.99.26, 1.3.99.31). Catalysed by phytoene desaturase: crtI.
* (S)-3-Hydroxy-3-methylglutaryl-CoA <=> (R)-Mevalonate. (R)-Mevalonate + CoA + 2 NAD+ <=> (S)-3-Hydroxy-3-methylglutaryl-CoA + 2 NADH + 2 H+ (R02081, EC 1.1.1.88). Catalysed by hydroxymethylglutaryl-CoA reductase: mvaA (BN85412030).
* Coproporphyrinogen III <=> Protoporphyrinogen IX. Coproporphyrinogen III + 2 S-Adenosyl-L-methionine <=> Protoporphyrinogen IX + 2 CO2 + 2 L-Methionine + 2 5'-Deoxyadenosine (R06895, EC 1.3.98.3). Catalysed by oxygen-independent coproporphyrinogen III oxidase: hemN (BN85408930).
* 2-Phosphoglycolate <=> Glycolate. 2-Phosphoglycolate + H2O <=> Glycolate + Orthophosphate (R01334, EC 3.1.3.18). Catalysed by phosphoglycolate phosphatase: BN85408590.
* Glycine <=> L-Serine. 5,10-Methylenetetrahydrofolate + Glycine + H2O <=> Tetrahydrofolate + L-Serine (R00945, EC 2.1.2.1). Catalysed by glycine hydroxymethyltransferase: BN85406840, glyA (BN85413780).
* Glycine <=> Ammonia. Glycine + Tetrahydrofolate + NAD+ <=> 5,10-Methylenetetrahydrofolate + Ammonia + CO2 + NADH + H+ (R01221, EC 1.4.1.27). Catalysed by dihydrolipoyl dehydrogenase: lpd (BN85401540); glycine cleavage system H protein: gcvH (BN85406520).
* 5-Amino-6-(5'-phospho-D-ribitylamino)uracil <=> 5-Amino-6-(1-D-ribitylamino)uracil. 5-Amino-6-(5'-phospho-D-ribitylamino)uracil + H2O <=> 5-Amino-6-(1-D-ribitylamino)uracil + Orthophosphate (R07280, EC 3.1.3.104). Catalysed by 5-amino-6-(5-phospho-D-ribitylamino)uracil phosphatase: BN85404680.
* Riboflavin <=> FMN. ATP + Riboflavin <=> ADP + FMN (R00549, EC 2.7.1.26). Catalysed by riboflavin kinase / FMN adenylyltransferase: ribF (BN85409260).
* FMN <=> FAD. ATP + FMN <=> Diphosphate + FAD (R00161, EC 2.7.7.2). Catalysed by riboflavin kinase / FMN adenylyltransferase: ribF.
* D-Fructose 6-phosphate <=> D-Mannose 6-phosphate. D-Mannose 6-phosphate <=> D-Fructose 6-phosphate (R00772, EC 5.3.1.8). Catalysed by mannose-6-phosphate isomerase: manA (BN85403740).
* Anthraniloyl-CoA <=> 2-Methylquinolin-4-ol. Anthraniloyl-CoA + 2 Malonyl-CoA <=> 2-Methylquinolin-4-ol + 3 CO2 + 3 CoA (R12049, EC 2.3.1.-). Catalysed by acyl carrier protein: acpP (BN85403950), BN85411000.
* L-Methionine <=> S-Adenosyl-L-methionine. Orthophosphate + Diphosphate + S-Adenosyl-L-methionine <=> ATP + L-Methionine + H2O (R00177, EC 2.5.1.6). Catalysed by S-adenosylmethionine synthetase: metK (BN85404600).
* Ammonia <=> L-Glutamine. ATP + L-Glutamate + Ammonia <=> ADP + Orthophosphate + L-Glutamine (R00253, EC 6.3.1.2). Catalysed by glutamine synthetase: glnA (BN85405270).
* 2-Dehydropantoate <=> (R)-Pantoate. (R)-Pantoate + NADP+ <=> 2-Dehydropantoate + NADPH + H+ (R02472, EC 1.1.1.169). Catalysed by 2-dehydropantoate 2-reductase: BN85409200.
* Prephenate <=> Phenylpyruvate. Prephenate <=> Phenylpyruvate + H2O + CO2 (R01373, EC 4.2.1.51). Catalysed by prephenate dehydratase: pheA (BN85401280).
* L-Arogenate <=> L-Phenylalanine. L-Arogenate <=> L-Phenylalanine + H2O + CO2 (R00691, EC 4.2.1.51). Catalysed by prephenate dehydratase: pheA.
* Presqualene diphosphate <=> 4,4'-Diapophytoene. Presqualene diphosphate <=> 4,4'-Diapophytoene + Diphosphate (R09793, EC 2.5.1.96). Catalysed by 4,4'-diapophytoene synthase: crtB.
* trans,trans-Farnesyl diphosphate <=> di-trans,poly-cis-Undecaprenyl diphosphate. trans,trans-Farnesyl diphosphate + 8 Isopentenyl diphosphate <=> di-trans,poly-cis-Undecaprenyl diphosphate + 8 Diphosphate (R06447, EC 2.5.1.31). Catalysed by undecaprenyl diphosphate synthase: uppS (BN85402770).
* S-Farnesyl protein <=> Protein C-terminal S-farnesyl-L-cysteine. S-Farnesyl protein + H2O <=> Protein C-terminal S-farnesyl-L-cysteine + Peptide (R09845, EC 3.4.24.84). Catalysed by STE24 endopeptidase: BN85403330.
* Acyl-carrier protein + Malonyl-CoA <=> Malonyl-[acyl-carrier protein]. Malonyl-CoA + Acyl-carrier protein <=> CoA + Malonyl-[acyl-carrier protein] (R01626, EC 2.3.1.39). Catalysed by [acyl-carrier-protein] S-malonyltransferase: fabD (BN85410930).
* Acetyl-CoA <=> Malonyl-CoA. ATP + Acetyl-CoA + HCO3- <=> ADP + Orthophosphate + Malonyl-CoA (R00742, EC 6.4.1.2). Catalysed by acetyl-CoA carboxylase, biotin carboxylase subunit: accC (BN85410980); acetyl-CoA carboxylase carboxyl transferase subunit alpha: accA (BN85410960); acetyl-CoA carboxylase carboxyl transferase subunit beta: accD (BN85410970); acetyl-CoA carboxylase biotin carboxyl carrier protein: accB (BN85410990).
* Acetaldehyde <=> Acetate. Acetaldehyde + NAD+ + H2O <=> Acetate + NADH + H+ (R00710, EC 1.2.1.3). Catalysed by aldehyde dehydrogenase (NAD+): BN85405530.
* cis-beta-D-Glucosyl-2-hydroxycinnamate <=> cis-2-Hydroxycinnamate. cis-beta-D-Glucosyl-2-hydroxycinnamate + H2O <=> cis-2-Hydroxycinnamate + D-Glucose (R04998, EC 3.2.1.21). Catalysed by beta-glucosidase: BN85409310.
* Malonyl-CoA <=> Dodecanoyl-[acyl-carrier protein]. Malonyl-CoA + Acetyl-CoA <=> Dodecanoyl-[acyl-carrier protein] (R11671). Catalysed by 3-oxoacyl-[acyl-carrier protein] reductase: BN85408180, fabG (BN85410920); [acyl-carrier-protein] S-malonyltransferase: fabD.
* Pyruvate <=> Phosphoenolpyruvate. ATP + Pyruvate <=> ADP + Phosphoenolpyruvate (R00200, EC 2.7.1.40). Catalysed by pyruvate kinase: pykF (BN85411790).
* Pyruvate <=> Acetyl-CoA. Pyruvate + CoA + NAD+ <=> Acetyl-CoA + CO2 + NADH + H+ (R00209, EC 1.2.1.104). Catalysed by pyruvate dehydrogenase E1 component subunit alpha: acoA (BN85401510); pyruvate dehydrogenase E1 component subunit beta: acoB (BN85401520); dihydrolipoyl dehydrogenase: lpd; pyruvate dehydrogenase E2 component (dihydrolipoyllysine-residue acetyltransferase): aceF (BN85401530).
* Dimethylallyl diphosphate <=> tRNA containing 6-isopentenyladenosine. Dimethylallyl diphosphate + tRNA adenine <=> Diphosphate + tRNA containing 6-isopentenyladenosine (R01122, EC 2.5.1.75). Catalysed by tRNA dimethylallyltransferase: miaA (BN85407210).
* Diacetyl <=> (S)-Acetoin. Diacetyl + NADH + H+ <=> (S)-Acetoin + NAD+ (R09078, EC 1.1.1.304). Catalysed by meso-butanediol dehydrogenase / (S,S)-butanediol dehydrogenase / diacetyl reductase: budC (BN85406040).
* 2-Oxoglutarate <=> Succinyl-CoA. 2-Oxoglutarate + CoA + NAD+ <=> Succinyl-CoA + CO2 + NADH + H+ (R08549, EC 1.2.1.105). Catalysed by dihydrolipoyl dehydrogenase: lpd.
* Heme <=> 5-Oxo-delta-bilirubin. Heme + 5 Reduced acceptor + 4 Oxygen <=> 5-Oxo-delta-bilirubin + Fe2+ + Formaldehyde + 5 Acceptor + 4 H2O (R10468, EC 1.14.99.48). Catalysed by heme oxygenase (staphylobilin-producing): BN85405740.
* 3-Phospho-D-glycerate <=> 3-Phospho-D-glyceroyl phosphate. ATP + 3-Phospho-D-glycerate <=> ADP + 3-Phospho-D-glyceroyl phosphate (R01512, EC 2.7.2.3). Catalysed by phosphoglycerate kinase: pgk (BN85402340).
* L-Serine <=> Pyruvate. L-Serine <=> Pyruvate + Ammonia (R00220, EC 4.3.1.17). Catalysed by L-serine dehydratase: sdaA (BN85405700).
* L-Cystathionine <=> L-Homocysteine. L-Cystathionine + H2O <=> L-Homocysteine + Ammonia + Pyruvate (R01286, EC 4.4.1.13). Catalysed by cysteine-S-conjugate beta-lyase: BN85410470.
* D-Glycerate <=> 2-Phospho-D-glycerate. D-Glycerate + ATP <=> 2-Phospho-D-glycerate + ADP (R08572, EC 2.7.1.165). Catalysed by glycerate 2-kinase: BN85403080.
* 2-Phospho-D-glycerate <=> Phosphoenolpyruvate. 2-Phospho-D-glycerate <=> Phosphoenolpyruvate + H2O (R00658, EC 4.2.1.11). Catalysed by enolase 1/2/3: eno (BN85410020).
* 2-Phospho-D-glycerate <=> 3-Phospho-D-glycerate (R01518, EC 5.4.2.12). Catalysed by 2,3-bisphosphoglycerate-independent phosphoglycerate mutase: gpmI (BN85410050).
* Links D-Glyceraldehyde and D-Glycerate. D-Glyceraldehyde + NAD+ + H2O <=> D-Glycerate + NADH + H+ (R01752, EC 1.2.1.3). Catalysed by aldehyde dehydrogenase (NAD+): BN85405530.
* CDP-diacylglycerol <=> Phosphatidylserine. CDP-diacylglycerol + L-Serine <=> CMP + Phosphatidylserine (R01800, EC 2.7.8.8). Catalysed by CDP-diacylglycerol---serine O-phosphatidyltransferase: pssA (BN85414070).
* Phosphatidylserine <=> Phosphatidylethanolamine. Phosphatidylserine <=> Phosphatidylethanolamine + CO2 (R02055, EC 4.1.1.65). Catalysed by phosphatidylserine decarboxylase: Psd (BN85414060).
* Phosphatidate <=> CDP-diacylglycerol. CTP + Phosphatidate <=> Diphosphate + CDP-diacylglycerol (R01799, EC 2.7.7.41). Catalysed by phosphatidate cytidylyltransferase: cdsA (BN85402780).
* Phosphatidate <=> 1-Acyl-sn-glycerol 3-phosphate. Phosphatidate + CoA <=> 1-Acyl-sn-glycerol 3-phosphate + Acyl-CoA (R02241, EC 2.3.1.51). Catalysed by 1-acyl-sn-glycerol-3-phosphate acyltransferase: plsC (BN85408810).
* sn-Glycerol 3-phosphate <=> Glycerone phosphate. sn-Glycerol 3-phosphate + NAD+ <=> Glycerone phosphate + NADH + H+ (R00842, EC 1.1.1.94). Catalysed by glycerol-3-phosphate dehydrogenase (NAD(P)+): gpsA (BN85407290).
* sn-Glycerol 3-phosphate <=> Glycerone phosphate. sn-Glycerol 3-phosphate + NADP+ <=> Glycerone phosphate + NADPH + H+ (R00844, EC 1.1.1.94). Catalysed by glycerol-3-phosphate dehydrogenase (NAD(P)+): gpsA.
* sn-Glycerol 3-phosphate <=> 1-Acyl-sn-glycerol 3-phosphate. Acyl phosphate + sn-Glycerol 3-phosphate <=> 1-Acyl-sn-glycerol 3-phosphate + Orthophosphate (R12241, EC 2.3.1.275). Catalysed by acyl phosphate:glycerol-3-phosphate acyltransferase: plsY (BN85410110).
* D-Ribulose 5-phosphate <=> D-Xylulose 5-phosphate (R01529, EC 5.1.3.1). Catalysed by ribulose-phosphate 3-epimerase: rpe (BN85404080).
* D-Fructose 6-phosphate <=> D-Fructose 1,6-bisphosphate. ATP + D-Fructose 6-phosphate <=> ADP + D-Fructose 1,6-bisphosphate (R00756, EC 2.7.1.11). Catalysed by 6-phosphofructokinase 1: pfkA1 (BN85411800); ATP-dependent phosphofructokinase / diphosphate-dependent phosphofructokinase: pfkA2 (BN85411830).
* D-Fructose 1,6-bisphosphate <=> Glycerone phosphate + D-Glyceraldehyde 3-phosphate (R01068, EC 4.1.2.13). Catalysed by fructose-bisphosphate aldolase, class II: fba (BN85414030).
* D-Glyceraldehyde 3-phosphate <=> Glycerone phosphate (R01015, EC 5.3.1.1). Catalysed by triosephosphate isomerase (TIM): tpiA (BN85402370).
* D-Glyceraldehyde 3-phosphate <=> 3-Phospho-D-glyceroyl phosphate. D-Glyceraldehyde 3-phosphate + Orthophosphate + NAD+ <=> 3-Phospho-D-glyceroyl phosphate + NADH + H+ (R01061, EC 1.2.1.12). Catalysed by glyceraldehyde 3-phosphate dehydrogenase (phosphorylating): gapA (BN85402660).
* D-Glyceraldehyde 3-phosphate + D-Fructose 6-phosphate <=> D-Erythrose 4-phosphate + D-Xylulose 5-phosphate. D-Fructose 6-phosphate + D-Glyceraldehyde 3-phosphate <=> D-Erythrose 4-phosphate + D-Xylulose 5-phosphate (R01067, EC 2.2.1.1). Catalysed by transketolase: tktA (BN85413610).
* D-Glyceraldehyde 3-phosphate + Sedoheptulose 7-phosphate <=> D-Xylulose 5-phosphate + D-Ribose 5-phosphate. Sedoheptulose 7-phosphate + D-Glyceraldehyde 3-phosphate <=> D-Ribose 5-phosphate + D-Xylulose 5-phosphate (R01641, EC 2.2.1.1). Catalysed by transketolase: tktA.
* D-Ribose 5-phosphate <=> 5-Phospho-alpha-D-ribose 1-diphosphate. ATP + D-Ribose 5-phosphate <=> AMP + 5-Phospho-alpha-D-ribose 1-diphosphate (R01049, EC 2.7.6.1). Catalysed by ribose-phosphate pyrophosphokinase: prsA (BN85400970).
* D-Ribose 5-phosphate <=> D-Ribulose 5-phosphate (R01056, EC 5.3.1.6). Catalysed by ribose 5-phosphate isomerase B: rpiB (BN85412430).
* D-Fructose 6-phosphate <=> D-Fructose 1,6-bisphosphate. Diphosphate + D-Fructose 6-phosphate <=> Orthophosphate + D-Fructose 1,6-bisphosphate (R00764, EC 2.7.1.90). Catalysed by ATP-dependent phosphofructokinase / diphosphate-dependent phosphofructokinase: pfkA2.
* 2-Oxoadipate <=> Glutaryl-CoA. 2-Oxoadipate + CoA + NAD+ <=> Glutaryl-CoA + CO2 + NADH + H+ (R01933, EC 1.2.1.-). Catalysed by dihydrolipoyl dehydrogenase: lpd.
* L-Arginine <=> Agmatine. L-Arginine <=> Agmatine + CO2 (R00566, EC 4.1.1.19). Catalysed by arginine decarboxylase: ldcC (BN85401470).
* Agmatine <=> Putrescine. Agmatine + H2O <=> Putrescine + Urea (R01157, EC 3.5.3.11). Catalysed by agmatinase: speB (BN85401480).
* Prephenate <=> 3-(4-Hydroxyphenyl)pyruvate. Prephenate + NAD+ <=> 3-(4-Hydroxyphenyl)pyruvate + CO2 + NADH + H+ (R01728, EC 1.3.1.12). Catalysed by prephenate dehydrogenase: tyrA (BN85412180).
* D-Glucose 1-phosphate <=> alpha-D-Glucose 6-phosphate (R00959, EC 5.4.2.2). Catalysed by phosphoglucomutase: pgm (BN85407640).
* alpha-D-Glucose 6-phosphate <=> beta-D-Glucose 6-phosphate (R02739, EC 5.3.1.9). Catalysed by glucose-6-phosphate isomerase: pgi (BN85401170).
* beta-D-Glucose 6-phosphate <=> D-Glucono-1,5-lactone 6-phosphate. beta-D-Glucose 6-phosphate + NADP+ <=> D-Glucono-1,5-lactone 6-phosphate + NADPH + H+ (R02736, EC 1.1.1.363, 1.1.1.49). Catalysed by glucose-6-phosphate 1-dehydrogenase: zwf (BN85405680).
* D-Glucono-1,5-lactone 6-phosphate <=> 6-Phospho-D-gluconate. D-Glucono-1,5-lactone 6-phosphate + H2O <=> 6-Phospho-D-gluconate (R02035, EC 3.1.1.31). Catalysed by 6-phosphogluconolactonase: pgl (BN85403750).
* 6-Phospho-D-gluconate <=> D-Ribulose 5-phosphate. 6-Phospho-D-gluconate + NADP+ <=> D-Ribulose 5-phosphate + CO2 + NADPH + H+ (R01528, EC 1.1.1.44). Catalysed by 6-phosphogluconate dehydrogenase: gnd (BN85405670).
* 6-Phospho-D-gluconate <=> D-Ribulose 5-phosphate. 6-Phospho-D-gluconate + NAD+ <=> D-Ribulose 5-phosphate + CO2 + NADH + H+ (R10221, EC 1.1.1.343). Catalysed by 6-phosphogluconate dehydrogenase: gnd.
* beta-D-Glucose 6-phosphate <=> D-Glucono-1,5-lactone 6-phosphate. beta-D-Glucose 6-phosphate + NAD+ <=> D-Glucono-1,5-lactone 6-phosphate + NADH + H+ (R10907, EC 1.1.1.363). Catalysed by glucose-6-phosphate 1-dehydrogenase: zwf.
* alpha-D-Glucose 6-phosphate <=> beta-D-Fructose 6-phosphate (R02740, EC 5.3.1.9). Catalysed by glucose-6-phosphate isomerase: pgi.
* alpha-D-Glucose 6-phosphate <=> D-Fructose 6-phosphate (R13199, EC 5.3.1.9). Catalysed by glucose-6-phosphate isomerase: pgi.
* D-Glucose 1-phosphate <=> D-Glucose 6-phosphate (R08639, EC 5.4.2.2). Catalysed by phosphoglucomutase: pgm.
* D-Glucose 6-phosphate <=> D-Fructose 6-phosphate (R00771, EC 5.3.1.9). Catalysed by glucose-6-phosphate isomerase: pgi.
* Penicillin <=> 6-Aminopenicillanate. Penicillin + H2O <=> Carboxylate + 6-Aminopenicillanate (R02170, EC 3.5.1.11). Catalysed by penicillin V amidase: pacB (BN85412790).
* Aminofructose 6-phosphate <=> Iminoerythrose 4-phosphate. Aminofructose 6-phosphate + D-Ribose 5-phosphate <=> Iminoerythrose 4-phosphate + Sedoheptulose 7-phosphate (R06590, EC 2.2.1.1). Catalysed by transketolase: tktA.
* AMP <=> ADP. ATP + AMP <=> 2 ADP (R00127, EC 2.7.4.3). Catalysed by adenylate kinase: adk (BN85413290).
* IMP <=> Xanthosine 5'-phosphate. IMP + NAD+ + H2O <=> Xanthosine 5'-phosphate + NADH + H+ (R01130, EC 1.1.1.205). Catalysed by IMP dehydrogenase: guaB (BN85402570).
* Xanthosine 5'-phosphate <=> Xanthine. Xanthosine 5'-phosphate + Diphosphate <=> Xanthine + 5-Phospho-alpha-D-ribose 1-diphosphate (R02142, EC 2.4.2.8). Catalysed by hypoxanthine phosphoribosyltransferase: hpt (BN85413960).
* Xanthosine 5'-phosphate <=> Xanthosine. Xanthosine 5'-phosphate + H2O <=> Xanthosine + Orthophosphate (R02719, EC 3.1.3.5). Catalysed by 5'/3'-nucleotidase: surE (BN85408700).
* Xanthosine <=> Xanthine. Xanthosine + Orthophosphate <=> Xanthine + alpha-D-Ribose 1-phosphate (R02297, EC 2.4.2.1). Catalysed by purine-nucleoside phosphorylase: deoD (BN85408740).
* L-Asparagine <=> L-Aspartate. ATP + L-Aspartate + Ammonia <=> AMP + Diphosphate + L-Asparagine (R00483, EC 6.3.1.1). Catalysed by aspartate--ammonia ligase: asnA (BN85409070).
* L-Asparagine <=> L-Aspartate. L-Asparagine + H2O <=> L-Aspartate + Ammonia (R00485, EC 3.5.1.1). Catalysed by L-asparaginase: BN85408900.
* (S)-Lactate <=> Pyruvate. (S)-Lactate + NAD+ <=> Pyruvate + NADH + H+ (R00703, EC 1.1.1.27). Catalysed by L-lactate dehydrogenase: ldhA (BN85409090).
* Ethanol <=> Acetaldehyde. Ethanol + NAD+ <=> Acetaldehyde + NADH + H+ (R00754, EC 1.1.1.1). Catalysed by acetaldehyde dehydrogenase / alcohol dehydrogenase: BN85406500.
* alpha-D-Glucose <=> beta-D-Glucose (R01602, EC 5.1.3.3). Catalysed by aldose 1-epimerase: galM (BN85409770).
* Apo-[acyl-carrier protein] <=> Acyl-carrier protein. CoA + Apo-[acyl-carrier protein] <=> Adenosine 3',5'-bisphosphate + Acyl-carrier protein (R01625, EC 2.7.8.7). Catalysed by holo-[acyl-carrier protein] synthase: acpS (BN85401380).
* Prunasin <=> Mandelonitrile. Prunasin + H2O <=> Mandelonitrile + D-Glucose (R02558, EC 3.2.1.21). Catalysed by beta-glucosidase: BN85409310.
* (R,R)-Butane-2,3-diol <=> (R)-Acetoin. (R,R)-Butane-2,3-diol + NAD+ <=> (R)-Acetoin + NADH + H+ (R02946, EC 1.1.1.4). Catalysed by meso-butanediol dehydrogenase / (S,S)-butanediol dehydrogenase / diacetyl reductase: budC.
* Prunasin <=> Amygdalin. Prunasin + D-Glucose <=> Amygdalin + H2O (R02985, EC 3.2.1.21). Catalysed by beta-glucosidase: BN85409310.
* (S,S)-Butane-2,3-diol <=> (S)-Acetoin. (S,S)-Butane-2,3-diol + NAD+ <=> (S)-Acetoin + NADH + H+ (R03707, EC 1.1.1.76). Catalysed by meso-butanediol dehydrogenase / (S,S)-butanediol dehydrogenase / diacetyl reductase: budC.
* 1-(5'-Phosphoribosyl)-5-amino-4-(N-succinocarboxamide)-imidazole <=> 1-(5'-Phosphoribosyl)-5-amino-4-imidazolecarboxamide. 1-(5'-Phosphoribosyl)-5-amino-4-(N-succinocarboxamide)-imidazole <=> Fumarate + 1-(5'-Phosphoribosyl)-5-amino-4-imidazolecarboxamide (R04559, EC 4.3.2.2). Catalysed by adenylosuccinate lyase: purB (BN85403580).
* meso-2,3-Butanediol <=> (R)-Acetoin. meso-2,3-Butanediol + NAD+ <=> (R)-Acetoin + NADH + H+ (R10505, EC 1.1.1.-). Catalysed by meso-butanediol dehydrogenase / (S,S)-butanediol dehydrogenase / diacetyl reductase: budC.
* UDP-glucose <=> D-Glucose 1-phosphate. UTP + D-Glucose 1-phosphate <=> Diphosphate + UDP-glucose (R00289, EC 2.7.7.9). Catalysed by UTP--glucose-1-phosphate uridylyltransferase: galU (BN85407730).
* Enzyme N6-(dihydrolipoyl)lysine + NAD+ <=> Enzyme N6-(lipoyl)lysine + NADH + H+ (R07618, EC 1.8.1.4). Catalysed by dihydrolipoyl dehydrogenase: lpd.

[Other genes on the map]
* plsX (BN85411980): phosphate acyltransferase [K03621; EC 2.3.1.274]

[Related pathways]
* Glycolysis / Gluconeogenesis; Citrate cycle (TCA cycle); Pentose phosphate pathway; Ascorbate and aldarate metabolism; Mycolic acid biosynthesis; Ubiquinone and other terpenoid-quinone biosynthesis; Purine metabolism; Alanine, aspartate and glutamate metabolism; Glycine, serine and threonine metabolism; Cysteine and methionine metabolism; Valine, leucine and isoleucine degradation; Tryptophan metabolism; Phenylalanine, tyrosine and tryptophan biosynthesis; Cyanoamino acid metabolism; Starch and sucrose metabolism; Glycerophospholipid metabolism; Glyoxylate and dicarboxylate metabolism; Butanoate metabolism; Riboflavin metabolism; Pantothenate and CoA biosynthesis; Porphyrin metabolism; Terpenoid backbone biosynthesis; Carotenoid biosynthesis; Biosynthesis of various plant secondary metabolites
